AGORA 1.03 Bifidobacterium longum NCC2705: genome-scale metabolic model of Bifidobacterium longum NCC2705
AGORA reconstructs the metabolism of human gut microbes semi-automatically (Magnusdottir et al. 2017, PMID 27893703).

The model has 900 reactions, 846 metabolites and 513 genes. Metabolites by compartment: cytosol 729, extracellular space 117.

Subsystems (reactions, genes):
- Exchange/demand reaction: 125, 104
- Transport, extracellular: 116, 60
- Glycerophospholipid metabolism: 90, 9
- Nucleotide interconversion: 57, 23
- Fatty acid synthesis: 47, 6
- Cell wall biosynthesis: 31, 16
- Glycolysis/gluconeogenesis: 22, 20
- Valine, leucine, and isoleucine metabolism: 21, 11
- Methionine and cysteine metabolism: 21, 15
- Folate metabolism: 21, 11
- Peptide metabolism: 18, 3
- Pentose phosphate pathway: 18, 15
- Citric acid cycle: 16, 7
- NAD metabolism: 16, 14
- Glycine, serine, alanine, and threonine metabolism: 15, 16
- Pyruvate metabolism: 13, 13
- Histidine metabolism: 13, 12
- Purine synthesis: 12, 10
- Arginine and proline metabolism: 11, 15
- Starch and sucrose metabolism: 11, 11
- Plant polysaccharide degradation: 11, 7
- Pyrimidine synthesis: 11, 17
- Phenylalanine metabolism: 11, 11
- Terpenoid backbone biosynthesis: 10, 7
- Aminosugar metabolism: 9, 10
- Thiamine metabolism: 9, 10
- Tryptophan metabolism: 9, 8
- Lysine metabolism: 9, 7
- Pyrimidine catabolism: 9, 5
- Vitamin B6 metabolism: 8, 6
- Alanine and aspartate metabolism: 8, 12
- Purine catabolism: 7, 9
- CoA synthesis: 7, 5
- Glutamate metabolism: 6, 7
- Vitamin B2 metabolism: 6, 7
- Galactose metabolism: 6, 10
- Pentose and glucuronate interconversions: 5, 5
- Urea cycle: 4, 3
- Nucleotide salvage pathway: 4, 3
- Reactions with no subsystem: 4, 9
- Ubiquinone and other terpenoid-quinone biosynthesis: 4, 3
- Fructose and mannose metabolism: 4, 3
- Glyoxylate and dicarboxylate metabolism: 4, 4
- Bile acid metabolism: 4, 1
- Propanoate metabolism: 4, 4
- Unassigned: 4, 3
- Tyrosine metabolism: 3, 2
- Inositol phosphate metabolism: 3, 1
- beta-Alanine metabolism: 2, 1
- Biotin metabolism: 2, 2
- Cholesterol metabolism: 2, 0
- Nucleotide sugar metabolism: 2, 3
- Lipopolysaccharide biosynthesis: 2, 2
- Others: 2, 1
- Tropane, piperidine and pyridine alkaloid biosynthesis: 1, 0
- Glutathione metabolism: 1, 3
- Nitrogen metabolism: 1, 0
- Heme synthesis: 1, 1
- tRNA Charging: 1, 1
- Tetrahydrobiopterin metabolism: 1, 1
- Miscellaneous: 1, 1
- Oxidative phosphorylation: 1, 1
- Lipoate metabolism: 1, 1
- ROS detoxification: 1, 1
- Sulfur metabolism: 1, 1

Biomass reaction biomass525: 0.0078094 acyl carrier protein + 0.092476 Peptidoglycan polymer (n subunits) + 0.50006 L-alanine + 0.0078094 S-Adenosyl-L-methionine + 0.28827 L-argininium(1+) + 0.23468 L-asparagine + 0.23468 L-aspartate(1-) + 40.1701 ATP + 0.0078094 calcium(2+) + 0.0078094 Chloride + 0.0078094 Coenzyme A + 0.0078094 Co2+ + 0.12988 CTP + 0.0078094 Cu2+ + 0.08898 L-cysteine + 0.011747 dATP + 0.011747 dCTP + 0.011747 dGTP + DNA replication + 0.011747 dTTP + 0.0078094 Flavin adenine dinucleotide oxidized + 0.0078094 Fe2+ + 0.0078094 Fe3+ + 0.25601 L-glutamine + 0.25601 L-glutamate(1-) + 0.5958 Glycine + 0.2091 GTP + 34.7965 Water + 0.092623 L-histidine + 0.28255 L-isoleucine + 0.0078094 potassium + 0.43866 L-leucine + 0.33355 L-lysinium(1+) + 0.14934 L-methionine + 0.0078094 magnesium + 0.0078094 Mn2+ + 0.0078094 Nicotinamide adenine dinucleotide + 0.0078094 Nicotinamide adenine dinucleotide phosphate + 0.18056 L-phenylalanine + 0.21543 L-proline + Protein biosynthesis + 0.0078094 Pyridoxal 5-phosphate + 0.0078094 Riboflavin + RNA transcription + 0.2097 L-serine + 0.0078094 sulfate + 0.24665 L-threonine + 0.055157 L-tryptophan + 0.13425 L-tyrosine + 0.092476 Undecaprenyl diphosphate + 0.14027 UTP + 0.4116 L-valine + 0.0078094 Zinc => 0.092476 Peptidoglycan polymer (n-1 subunits) + 40 ADP + 0.0078094 apoprotein + Produced biomass + 40 proton + 39.9922 hydrogenphosphate + 0.6024 Diphosphate